A KEGG organism pathway
Organism: Coxiella endosymbiont of Amblyomma americanum (Prokaryotes > Bacteria > other Gammaproteobacteria > Coxiella)
Genes are placed on KEGG's reference pathway by orthology. The organism may not use every step.

## Reaction sequence 1
1. Pantothenate => D-4'-Phosphopantothenate. ATP + Pantothenate <=> ADP + D-4'-Phosphopantothenate (R03018, EC 2.7.1.33). Catalysed by type I pantothenate kinase: coaA (Z664_01505).
2. D-4'-Phosphopantothenate => (R)-4'-Phosphopantothenoyl-L-cysteine. CTP + D-4'-Phosphopantothenate + L-Cysteine <=> CMP + Diphosphate + (R)-4'-Phosphopantothenoyl-L-cysteine (R04231, EC 6.3.2.5). Catalysed by phosphopantothenoylcysteine decarboxylase / phosphopantothenate---cysteine ligase: coaBC (Z664_02400).
3. (R)-4'-Phosphopantothenoyl-L-cysteine => Pantetheine 4'-phosphate. (R)-4'-Phosphopantothenoyl-L-cysteine <=> Pantetheine 4'-phosphate + CO2 (R03269, EC 4.1.1.36). Catalysed by phosphopantothenoylcysteine decarboxylase / phosphopantothenate---cysteine ligase: coaBC.
4. Pantetheine 4'-phosphate <=> Dephospho-CoA. ATP + Pantetheine 4'-phosphate <=> Diphosphate + Dephospho-CoA (R03035, EC 2.7.7.3). Catalysed by pantetheine-phosphate adenylyltransferase: coaD (Z664_01780).
5. Dephospho-CoA => CoA. ATP + Dephospho-CoA <=> ADP + CoA (R00130, EC 2.7.1.24). Catalysed by dephospho-CoA kinase: coaE (Z664_01455).

## Further reactions
* 3-Methyl-2-oxobutanoic acid => 2-Dehydropantoate. 5,10-Methylenetetrahydrofolate + 3-Methyl-2-oxobutanoic acid + H2O <=> Tetrahydrofolate + 2-Dehydropantoate (R01226, EC 2.1.2.11). Catalysed by 3-methyl-2-oxobutanoate hydroxymethyltransferase: panB (Z664_01980).
* (R)-Pantoate + beta-Alanine => Pantothenate. ATP + (R)-Pantoate + beta-Alanine <=> AMP + Diphosphate + Pantothenate (R02473, EC 6.3.2.1). Catalysed by pantoate--beta-alanine ligase: panC (Z664_01975).
* CoA + Apo-[acyl-carrier protein] => Acyl-carrier protein + Adenosine 3',5'-bisphosphate. CoA + Apo-[acyl-carrier protein] <=> Adenosine 3',5'-bisphosphate + Acyl-carrier protein (R01625, EC 2.7.8.-). Catalysed by 4'-phosphopantetheinyl transferase: Z664_01520.
* Pantetheine => Pantetheine 4'-phosphate. ATP + Pantetheine <=> ADP + Pantetheine 4'-phosphate (R02971, EC 2.7.1.33). Catalysed by type I pantothenate kinase: coaA.
* N-((R)-Pantothenoyl)-L-cysteine => (R)-4'-Phosphopantothenoyl-L-cysteine. ATP + N-((R)-Pantothenoyl)-L-cysteine <=> ADP + (R)-4'-Phosphopantothenoyl-L-cysteine (R04391, EC 2.7.1.33). Catalysed by type I pantothenate kinase: coaA.

This pathway is Pantothenate and CoA biosynthesis - Coxiella endosymbiont of Amblyomma americanum.
KEGG pathway cea00770
Class: Metabolism > Metabolism of cofactors and vitamins

## Modules complete in this genome
* Coenzyme A biosynthesis, pantothenate => CoA (M00120)
